Cell wall biosynthesis in Lactobacillus jensenii JV V16
Subsystem of AGORA2 Lactobacillus jensenii JV V16, a genome-scale metabolic model of Lactobacillus jensenii JV V16, version 2.01. It holds 68 reactions and 34 genes.
Reactions are grouped by the subsystem they have in other AGORA2 strains.

1. R07384
   CMP + 2 H+ + Plasmenylethanolamine <-> 1-Alkenyl-2-acylglycerol + CDP-ethanolamine(1-)  (cytoplasm)
   Genes: WP_006586554.1 or HMPREF0526_RS04305

2. CDP-glycerol polyglycerophosphate glycerophosphotransferase
   N-Acetyl-beta-D-mannosaminyl-1,4-N-acetyl-D- glucosaminyldiphosphoundecaprenol + 45 CDPglycerol <-> 45 CMP + 45 H+ + Prenol-45n teichoic acid  (cytoplasm)
   Genes: HMPREF0526_RS02940 and unknown gene

3. D-alanine-polyphosphoribitol ligase
   45 D-alanine + 45 ATP + Prenol-45n teichoic acid -> 45 AMP + 45 H2O + 45 Diphosphate + Prenol-45n teichoic acid-alanine substituted  (cytoplasm)
   Genes: HMPREF0526_RS01365 and HMPREF0526_RS01360 and (HMPREF0526_RS01355 or WP_006587508.1) and HMPREF0526_RS01350

4. Teichoic acid D-alanine substituted export
   Peptidoglycan polymer (n-1 subunits) + Prenol-45n teichoic acid-alanine substituted <-> glycerol teichoic acid (n=45), linked, D-ala substituted + Undecaprenyl phosphate  (cytoplasm)

5. UDP-N-acetylglucosamine:undecaprenylphosphate N-acetylglucosamine -1-phosphate transferase, EC 2.7.8.33
   UDP-N-acetyl-alpha-D-glucosamine(2-) + Undecaprenyl phosphate -> UMP + Undecaprenyl diphospho N-acetyl-glucosamine  (cytoplasm)
   Genes: HMPREF0526_RS06685

6. Minor teichoic acid synthesis (n=30)
   H2O + 30 UDP-N-acetyl-D-galactosamine(2-) + 30 UDPglucose <-> minor teichoic acid (acetylgalactosamine glucose phosphate, n=30) + 30 UDP + 30 UMP  (cytoplasm)

7. phospho-N-acetylmuramoyl-pentapeptide-transferase (gamma-glutamate), EC 2.7.8.13
   UDP-N-acetylmuramoyl-L-alanyl-gamma-D-glutamyl-L-lysyl-D-alanyl-D-alanine + Undecaprenyl phosphate -> Undecaprenyl-diphospho-N-acetylmuramoyl-L-alanyl-gamma-D-glutamyl-L-lysyl-D-alanyl-D-alanine + UMP  (cytoplasm)
   Genes: HMPREF0526_RS04305 or WP_006586554.1

8. UDP-N-acetylglucosamine-N-acetylmuramyl-(pentapeptide)pyrophosphoryl-undecaprenol N-acetylglucosamine transferase, EC 2.4.1.227
   Undecaprenyl-diphospho-N-acetylmuramoyl-L-alanyl-gamma-D-glutamyl-L-lysyl-D-alanyl-D-alanine + UDP-N-acetyl-alpha-D-glucosamine(2-) -> H+ + Undecaprenyl-diphospho-N-acetylmuramoyl-(N-acetylglucosamine)-L-alanyl-gamma-D-glutamyl-L-lysyl-D-alanyl-D-alanine + UDP  (cytoplasm)
   Genes: WP_006586556.1 or HMPREF0526_RS04315

9. glutamine synthetase (uaaGgla), EC 6.3.1.2
   ATP + Ammonium + Undecaprenyl-diphospho-N-acetylmuramoyl-(N-acetylglucosamine)-L-alanyl-gamma-D-glutamyl-L-lysyl-D-alanyl-D-alanine -> ADP + H+ + phosphate + Undecaprenyl-diphospho-N-acetylmuramoyl-(N-acetylglucosamine)-L-alanyl-D-isoglutaminyl-L-lysyl-D-alanyl-D-alanine  (cytoplasm)
   Genes: HMPREF0526_RS03970

10. phospho-N-acetylmuramoyl-pentapeptide-transferase (meso-2,6-diaminopimelate), EC 2.7.8.13
   Undecaprenyl phosphate + UDP-N-acetylmuramoyl-L-alanyl-D-glutamyl-meso-2,6-diaminopimeloyl-D-alanyl-D-alanine -> Undecaprenyl-diphospho-N-acetylmuramoyl-L-alanyl-D-glutamyl-meso-2,6-diaminopimeloyl-D-alanyl-D-alanine + UMP  (cytoplasm)
   Genes: HMPREF0526_RS04305 or WP_006586554.1

11. UDP-N-acetylglucosamine-N-acetylmuramyl-(pentapeptide)pyrophosphoryl-undecaprenol N-acetylglucosamine transferase, EC 2.4.1.227
   UDP-N-acetyl-alpha-D-glucosamine(2-) + Undecaprenyl-diphospho-N-acetylmuramoyl-L-alanyl-D-glutamyl-meso-2,6-diaminopimeloyl-D-alanyl-D-alanine -> H+ + Undecaprenyl-diphospho-N-acetylmuramoyl-(N-acetylglucosamine)-L-ala-D-glu-meso-2,6-diaminopimeloyl-D-ala-D-ala + UDP  (cytoplasm)
   Genes: HMPREF0526_RS04315 or WP_006586556.1

12. glutamine synthetase (uaagmda), EC 6.3.1.2
   ATP + Ammonium + Undecaprenyl-diphospho-N-acetylmuramoyl-(N-acetylglucosamine)-L-ala-D-glu-meso-2,6-diaminopimeloyl-D-ala-D-ala -> ADP + H+ + phosphate + Undecaprenyl-diphospho-N-acetylmuramoyl-(N-acetylglucosamine)-L-alanyl-D-glutaminyl-meso-2,6-diaminopimeloyl-D-alanyl-D-alanine  (cytoplasm)
   Genes: HMPREF0526_RS03970

13. Peptidoglycan subunit synthesis
   Peptidoglycan polymer (n-1 subunits) + H+ + Undecaprenyl-diphospho-N-acetylmuramoyl-(N-acetylglucosamine)-L-ala-D-glu-meso-2,6-diaminopimeloyl-D-ala-D-ala -> Peptidoglycan polymer (n subunits) + CO2 + Undecaprenyl diphosphate  (cytoplasm)
   Genes: HMPREF0526_RS05355 or HMPREF0526_RS03520

14. undecaprenyl-diphosphatase, EC 3.6.1.27
   H2O + Undecaprenyl diphosphate -> H+ + phosphate + Undecaprenyl phosphate  (cytoplasm)
   Genes: HMPREF0526_RS06755 or WP_006587031.1

15. Teichoic acid glucose substituted export
   Peptidoglycan polymer (n-1 subunits) + Prenol-45n teichoic acid-glucose substituted <-> glycerol teichoic acid (n=45), linked, glucose substituted + Undecaprenyl phosphate  (cytoplasm)

16. Teichoic acid unsubstituted export
   Peptidoglycan polymer (n-1 subunits) + Prenol-45n teichoic acid <-> glycerol teichoic acid (n=45), linked, unsubstituted + Undecaprenyl phosphate  (cytoplasm)

17. Polyglycerol-phosphate alpha-glucosyltransferase
   Prenol-45n teichoic acid + 45 UDPglucose <-> 45 H+ + Prenol-45n teichoic acid-glucose substituted + 45 UDP  (cytoplasm)
   Genes: HMPREF0526_RS02955

18. Ethanolamine ammonia-lyase, EC 4.3.1.7
   Ethanolamine -> Acetaldehyde + Ammonium  (cytoplasm)
   Genes: HMPREF0526_RS01275 or WP_006585992.1

19. glucosamine-1-phosphate N-acetyltransferase, EC 2.3.1.157
   Acetyl-CoA + D-Glucosamine 1-phosphate -> N-Acetyl-D-glucosamine 1-phosphate + CoA + H+  (cytoplasm)
   Genes: 525329.3.1354_5_4.peg

20. glutamine synthetase (uaaAgld), EC 6.3.1.2
   ATP + Ammonium + Undecaprenyl-diphospho-N-acetylmuramoyl-(N-acetylglucosamine)-L-alanyl-D-glutamyl-L-lysyl-D-alanyl-D-alanine -> ADP + H+ + phosphate + Undecaprenyl-diphospho-N-acetylmuramoyl-(N-acetylglucosamine)-L-alanyl-D-glutaminyl-L-lysyl-D-alanyl-D-alanine  (cytoplasm)
   Genes: HMPREF0526_RS03970

21. Hexadecanoyl(palmitoyl)-glycerol-3-phosphate O-acyltransferase
   Glycerol 3-phosphate + fa6coa,Iso-C16:0 CoA Isohexadecanoyl-CoA <-> 1-hexadecanoyl-sn-glycerol 3-phosphate + CoA  (cytoplasm)
   Genes: HMPREF0526_RS06140 and HMPREF0526_RS05200

22. phosphoglucosamine mutase, EC 5.4.2.10
   D-Glucosamine 1-phosphate <-> D-Glucosamine 6-phosphate  (cytoplasm)
   Genes: 525329.3.468_3.peg or 525329.3.502_3.peg

23. Stearoyl-glycerol-3-phosphate O-acyltransferase
   Glycerol 3-phosphate + Stearoyl-CoA (n-C18:0CoA) -> 1-octadecanoyl-sn-glycerol 3-phosphate + CoA  (cytoplasm)
   Genes: HMPREF0526_RS06140 and HMPREF0526_RS05200

24. Tetradecanoyl-CoA(myristoyl)-glycerol-3-phosphate O-acyltransferase
   Glycerol 3-phosphate + Tetradecanoyl-CoA (n-C14:0CoA) <-> 1-tetradecanoyl-sn-glycerol 3-phosphate + CoA  (cytoplasm)
   Genes: HMPREF0526_RS05200 and HMPREF0526_RS06140

25. DTDP-4-Dehydrorhamnose 3, 5-Epimerase, EC 5.1.3.13
   dTDP-4-dehydro-6-deoxy-alpha-D-glucose(2-) -> dTDP-4-dehydro-6-deoxy-L-mannose(2-)  (cytoplasm)
   Genes: WP_006586651.1 or HMPREF0526_RS04800

26. myristoyl-lipoteichoic acid synthesis (n=24), linked, unsubstituted, EC 2.7.8.12
   24 CDPglycerol + Diglucosyl-1,2 dimyristoylglycerol <-> 24 CMP + 24 H+ + Myristoyllipoteichoic acid (n=24), linked, unsubstituted  (cytoplasm)
   Genes: HMPREF0526_RS02940

27. Myristoyl-lipoteichoic acid synthesis n=24 linked glucose substituted
   Myristoyllipoteichoic acid (n=24), linked, unsubstituted + 24 UDPglucose <-> 24 H+ + Myristoyllipoteichoic acid (n=24), linked, glucose substituted + 24 UDP  (cytoplasm)
   Genes: HMPREF0526_RS02955

28. Myristoyl-lipoteichoic acid synthesis n=24 unlinked D-alanine substituted
   24 D-alanine + 24 ATP + Myristoyllipoteichoic acid (n=24), linked, unsubstituted -> 24 AMP + 24 H2O + Myristoyllipoteichoic acid (n=24), linked, D-alanine substituted + 24 Diphosphate  (cytoplasm)
   Genes: HMPREF0526_RS01350

29. myristoyl-lipoteichoic acid synthesis (n=24), linked, N-acetylglucosamine substituted, EC 2.7.8.-
   Myristoyllipoteichoic acid (n=24), linked, unsubstituted + 24 UDP-N-acetyl-alpha-D-glucosamine(2-) <-> 24 H+ + Myristoyllipoteichoic acid (n=24), linked, N-acetyl-D-glucosamine + 24 UDP  (cytoplasm)
   Genes: HMPREF0526_RS06685

30. palmitoyl-lipoteichoic acid synthesis (n=24), linked, unsubstituted, EC 2.7.8.12
   24 CDPglycerol + Diglucosyl-1,2 dipalmitoylglycerol <-> 24 CMP + 24 H+ + Palmitoyllipoteichoic acid (n=24), linked, unsubstituted  (cytoplasm)
   Genes: HMPREF0526_RS02940

31. Palmitoyl-lipoteichoic acid synthesis n=24 linked glucose substituted
   Palmitoyllipoteichoic acid (n=24), linked, unsubstituted + 24 UDPglucose <-> 24 H+ + Palmitoyllipoteichoic acid (n=24), linked, glucose substituted + 24 UDP  (cytoplasm)
   Genes: HMPREF0526_RS02955

32. Palmitoyl-lipoteichoic acid synthesis n=24 unlinked D-alanine substituted
   24 D-alanine + 24 ATP + Palmitoyllipoteichoic acid (n=24), linked, unsubstituted -> 24 AMP + 24 H2O + Palmitoyllipoteichoic acid (n=24), linked, D-alanine substituted + 24 Diphosphate  (cytoplasm)
   Genes: HMPREF0526_RS01350

33. palmitoyl-lipoteichoic acid synthesis (n=24), linked, N-acetylglucosamine substituted, EC 2.7.8.-
   Palmitoyllipoteichoic acid (n=24), linked, unsubstituted + 24 UDP-N-acetyl-alpha-D-glucosamine(2-) <-> 24 H+ + Palmitoyllipoteichoic acid (n=24), linked, N-acetyl-D-glucosamine + 24 UDP  (cytoplasm)
   Genes: HMPREF0526_RS06685

34. stearoyl-lipoteichoic acid synthesis (n=24), linked, unsubstituted, EC 2.7.8.12
   24 CDPglycerol + Diglucosyl-1,2 distearoylglycerol <-> 24 CMP + 24 H+ + Stearoyllipoteichoic acid (n=24), linked, unsubstituted  (cytoplasm)
   Genes: HMPREF0526_RS02940

35. Stearoyl-lipoteichoic acsd synthesis n=24 linked glucose substituted
   Stearoyllipoteichoic acid (n=24), linked, unsubstituted + 24 UDPglucose <-> 24 H+ + Stearoyllipoteichoic acid (n=24), linked, glucose substituted + 24 UDP  (cytoplasm)
   Genes: HMPREF0526_RS02955

36. Stearoyl-lipoteichoic acid synthesis n=24 unlinked D-alanine substituted
   24 D-alanine + 24 ATP + Stearoyllipoteichoic acid (n=24), linked, unsubstituted -> 24 AMP + 24 H2O + 24 Diphosphate + Stearoyllipoteichoic acid (n=24), linked, D-alanine substituted  (cytoplasm)
   Genes: HMPREF0526_RS01350

37. stearoyl-lipoteichoic acid synthesis (n=24), linked, N-acetylglucosamine substituted, EC 2.7.8.-
   Stearoyllipoteichoic acid (n=24), linked, unsubstituted + 24 UDP-N-acetyl-alpha-D-glucosamine(2-) <-> 24 H+ + Stearoyllipoteichoic acid (n=24), linked, N-acetyl-D-glucosamine + 24 UDP  (cytoplasm)
   Genes: HMPREF0526_RS06685

38. anteisopentadecanoyl-lipoteichoic acid synthesis (n=24), linked, unsubstituted, EC 2.7.8.12
   24 CDPglycerol + Diglucosyl-1,2 dianteisopentadecanoylglycerol <-> Anteisopentadecanoyllipoteichoic acid (n=24), linked, unsubstituted + 24 CMP + 24 H+  (cytoplasm)
   Genes: HMPREF0526_RS02940

39. Anteisopentadecanoyl-lipoteichoic acid synthesis n=24 linked glucose substituted
   Anteisopentadecanoyllipoteichoic acid (n=24), linked, unsubstituted + 24 UDPglucose <-> Anteisopentadecanoyllipoteichoic acid (n=24), linked, glucose substituted + 24 H+ + 24 UDP  (cytoplasm)
   Genes: HMPREF0526_RS02955

40. Anteisopentadecanoyl-lipoteichoic acid synthesis n=24 unlinked D-alanine substituted
   Anteisopentadecanoyllipoteichoic acid (n=24), linked, unsubstituted + 24 D-alanine + 24 ATP -> Anteisopentadecanoyllipoteichoic acid (n=24), linked, D-alanine substituted + 24 AMP + 24 H2O + 24 Diphosphate  (cytoplasm)
   Genes: HMPREF0526_RS01350

41. anteisopentadecanoyl-lipoteichoic acid synthesis (n=24), linked, N-acetylglucosamine substituted, EC 2.7.8.-
   Anteisopentadecanoyllipoteichoic acid (n=24), linked, unsubstituted + 24 UDP-N-acetyl-alpha-D-glucosamine(2-) <-> Anteisopentadecanoyllipoteichoic acid (n=24), linked, N-acetyl-D-glucosamine + 24 H+ + 24 UDP  (cytoplasm)
   Genes: HMPREF0526_RS06685

42. anteisoheptadecanoyl-lipoteichoic acid synthesis (n=24), linked, unsubstituted, EC 2.7.8.12
   24 CDPglycerol + Diglucosyl-1,2 dianteisoheptadecanoylglycerol <-> Anteisoheptadecanoyllipoteichoic acid (n=24), linked, unsubstituted + 24 CMP + 24 H+  (cytoplasm)
   Genes: HMPREF0526_RS02940

43. Anteisoheptadecanoyl-lipoteichoic acid synthesis n=24 linked glucose substituted
   Anteisoheptadecanoyllipoteichoic acid (n=24), linked, unsubstituted + 24 UDPglucose <-> Anteisoheptadecanoyllipoteichoic acid (n=24), linked, glucose substituted + 24 H+ + 24 UDP  (cytoplasm)
   Genes: HMPREF0526_RS02955

44. Anteisoheptadecanoyl-lipoteichoic acid synthesis n=24 unlinked D-alanine substituted
   Anteisoheptadecanoyllipoteichoic acid (n=24), linked, unsubstituted + 24 D-alanine + 24 ATP -> Anteisoheptadecanoyllipoteichoic acid (n=24), linked, D-alanine substituted + 24 AMP + 24 H2O + 24 Diphosphate  (cytoplasm)
   Genes: HMPREF0526_RS01350

45. anteisoheptadecanoyl-lipoteichoic acid synthesis (n=24), linked, N-acetylglucosamine substituted, EC 2.7.8.-
   Anteisoheptadecanoyllipoteichoic acid (n=24), linked, unsubstituted + 24 UDP-N-acetyl-alpha-D-glucosamine(2-) <-> Anteisoheptadecanoyllipoteichoic acid (n=24), linked, N-acetyl-D-glucosamine + 24 H+ + 24 UDP  (cytoplasm)
   Genes: HMPREF0526_RS06685

46. isotetradecanoyl-lipoteichoic acid synthesis (n=24), linked, unsubstituted, EC 2.7.8.12
   24 CDPglycerol + Diglucosyl-1,2 diisotetradecanoylglycerol <-> 24 CMP + 24 H+ + Isotetradecanoyllipoteichoic acid (n=24), linked, unsubstituted  (cytoplasm)
   Genes: HMPREF0526_RS02940

47. Isotetradecanoyl-lipoteichoic acid synthesis n=24 linked glucose substituted
   Isotetradecanoyllipoteichoic acid (n=24), linked, unsubstituted + 24 UDPglucose <-> 24 H+ + Isotetradecanoyllipoteichoic acid (n=24), linked, glucose substituted + 24 UDP  (cytoplasm)
   Genes: HMPREF0526_RS02955

48. Isotetradecanoyl-lipoteichoic acid synthesis n=24 unlinked D-alanine substituted
   24 D-alanine + 24 ATP + Isotetradecanoyllipoteichoic acid (n=24), linked, unsubstituted -> 24 AMP + 24 H2O + Isotetradecanoyllipoteichoic acid (n=24), linked, D-alanine substituted + 24 Diphosphate  (cytoplasm)
   Genes: HMPREF0526_RS01350

49. isotetradecanoyl-lipoteichoic acid synthesis (n=24), linked, N-acetylglucosamine substituted, EC 2.7.8.-
   Isotetradecanoyllipoteichoic acid (n=24), linked, unsubstituted + 24 UDP-N-acetyl-alpha-D-glucosamine(2-) <-> 24 H+ + Isotetradecanoyllipoteichoic acid (n=24), linked, N-acetyl-D-glucosamine + 24 UDP  (cytoplasm)
   Genes: HMPREF0526_RS06685

50. isopentadecanoyl-lipoteichoic acid synthesis (n=24), linked, unsubstituted, EC 2.7.8.12
   24 CDPglycerol + Diglucosyl-1,2 diisopentadecanoylglycerol <-> 24 CMP + 24 H+ + Isopentadecanoyllipoteichoic acid (n=24), linked, unsubstituted  (cytoplasm)
   Genes: HMPREF0526_RS02940

51. Isopentadecanoyl-lipoteichoic acid synthesis n=24 linked glucose substituted
   Isopentadecanoyllipoteichoic acid (n=24), linked, unsubstituted + 24 UDPglucose <-> 24 H+ + Isopentadecanoyllipoteichoic acid (n=24), linked, glucose substituted + 24 UDP  (cytoplasm)
   Genes: HMPREF0526_RS02955

52. Isopentadecanoyl-lipoteichoic acid synthesis n=24 unlinked D-alanine substituted
   24 D-alanine + 24 ATP + Isopentadecanoyllipoteichoic acid (n=24), linked, unsubstituted -> 24 AMP + 24 H2O + Isopentadecanoyllipoteichoic acid (n=24), linked, D-alanine substituted + 24 Diphosphate  (cytoplasm)
   Genes: HMPREF0526_RS01350

53. isopentadecanoyl-lipoteichoic acid synthesis (n=24), linked, N-acetylglucosamine substituted, EC 2.7.8.-
   Isopentadecanoyllipoteichoic acid (n=24), linked, unsubstituted + 24 UDP-N-acetyl-alpha-D-glucosamine(2-) <-> 24 H+ + Isopentadecanoyllipoteichoic acid (n=24), linked, N-acetyl-D-glucosamine + 24 UDP  (cytoplasm)
   Genes: HMPREF0526_RS06685

54. isohexadecanoyl-lipoteichoic acid synthesis (n=24), linked, unsubstituted, EC 2.7.8.12
   24 CDPglycerol + Diglucosyl-1,2 diisohexadecanoylglycerol <-> 24 CMP + 24 H+ + Isohexadecanoyllipoteichoic acid (n=24), linked, unsubstituted  (cytoplasm)
   Genes: HMPREF0526_RS02940

55. Isohexadecanoyl-lipoteichoic acid synthesis n=24 linked glucose substituted
   Isohexadecanoyllipoteichoic acid (n=24), linked, unsubstituted + 24 UDPglucose <-> 24 H+ + Isohexadecanoyllipoteichoic acid (n=24), linked, glucose substituted + 24 UDP  (cytoplasm)
   Genes: HMPREF0526_RS02955

56. Isohexadecanoyl-lipoteichoic acid synthesis n=24 unlinked D-alanine substituted
   24 D-alanine + 24 ATP + Isohexadecanoyllipoteichoic acid (n=24), linked, unsubstituted -> 24 AMP + 24 H2O + Isohexadecanoyllipoteichoic acid (n=24), linked, D-alanine substituted + 24 Diphosphate  (cytoplasm)
   Genes: HMPREF0526_RS01350

57. isohexadecanoyl-lipoteichoic acid synthesis (n=24), linked, N-acetylglucosamine substituted, EC 2.7.8.-
   Isohexadecanoyllipoteichoic acid (n=24), linked, unsubstituted + 24 UDP-N-acetyl-alpha-D-glucosamine(2-) <-> 24 H+ + Isohexadecanoyllipoteichoic acid (n=24), linked, N-acetyl-D-glucosamine + 24 UDP  (cytoplasm)
   Genes: HMPREF0526_RS06685

58. isoheptadecanoyl-lipoteichoic acid synthesis (n=24), linked, unsubstituted, EC 2.7.8.12
   24 CDPglycerol + Diglucosyl-1,2 diisoheptadecanoylglycerol <-> 24 CMP + 24 H+ + Isoheptadecanoyllipoteichoic acid (n=24), linked, unsubstituted  (cytoplasm)
   Genes: HMPREF0526_RS02940

59. Isoheptadecanoyl-lipoteichoic acid synthesis n=24 linked glucose substituted
   Isoheptadecanoyllipoteichoic acid (n=24), linked, unsubstituted + 24 UDPglucose <-> 24 H+ + Isoheptadecanoyllipoteichoic acid (n=24), linked, glucose substituted + 24 UDP  (cytoplasm)
   Genes: HMPREF0526_RS02955

60. Isoheptadecanoyl-lipoteichoic acid synthesis n=24 unlinked D-alanine substituted
   24 D-alanine + 24 ATP + Isoheptadecanoyllipoteichoic acid (n=24), linked, unsubstituted -> 24 AMP + 24 H2O + Isoheptadecanoyllipoteichoic acid (n=24), linked, D-alanine substituted + 24 Diphosphate  (cytoplasm)
   Genes: HMPREF0526_RS01350

61. isoheptadecanoyl-lipoteichoic acid synthesis (n=24), linked, N-acetylglucosamine substituted, EC 2.7.8.-
   Isoheptadecanoyllipoteichoic acid (n=24), linked, unsubstituted + 24 UDP-N-acetyl-alpha-D-glucosamine(2-) <-> 24 H+ + Isoheptadecanoyllipoteichoic acid (n=24), linked, N-acetyl-D-glucosamine + 24 UDP  (cytoplasm)
   Genes: HMPREF0526_RS06685

62. UDP-N-acetylenolpyruvoylglucosamine reductase, EC 1.1.1.158
   H+ + NADPH + UDP-N-acetyl-3-O-(1-carboxyvinyl)-D-glucosamine -> NADP+ + UDP-N-acetylmuramate  (cytoplasm)
   Genes: HMPREF0526_RS06485 or WP_006586982.1

63. UDP-N-acetylmuramoyl-L-alanine synthetase, EC 6.3.2.8
   L-alanine + ATP + UDP-N-acetylmuramate -> ADP + H+ + phosphate + UDP-N-acetylmuramoyl-L-alanine  (cytoplasm)
   Genes: HMPREF0526_RS03755

64. UDP-N-acetylmuramoyl-L-alanyl-D-glutamate synthetase, EC 6.3.2.9
   ATP + D-Glutamate + UDP-N-acetylmuramoyl-L-alanine -> ADP + H+ + phosphate + UDP-N-acetylmuramoyl-L-alanyl-D-glutamate  (cytoplasm)
   Genes: HMPREF0526_RS04310 or WP_006586555.1

65. UDP-N-acetylmuramoyl-L-alanyl-D-glutamate:L-lysine ligase
   ATP + L-lysine + UDP-N-acetylmuramoyl-L-alanyl-D-glutamate <-> ADP + H+ + phosphate + UDP-N-acetylmuramoyl-L-alanyl-alpha-D-glutamyl-L-lysine  (cytoplasm)
   Genes: HMPREF0526_RS03935 or WP_006587156.1

66. UDP-N-acetylmuramoyl-L-alanyl-D-glutamyl-meso-2,6-diaminopimelate synthetase, EC 6.3.2.13
   meso-2,6-Diaminoheptanedioate + ATP + UDP-N-acetylmuramoyl-L-alanyl-D-glutamate -> ADP + H+ + phosphate + UDP-N-acetylmuramoyl-L-alanyl-D-gamma-glutamyl-meso-2,6-diaminopimelate  (cytoplasm)

67. UDP-N-acetylmuramoyl-L-alanyl-D-glutamyl-meso-2,6-diaminopimeloyl-D-alanyl-D-alanine synthetase, EC 6.3.2.15
   D-Alanyl-D-alanine + ATP + UDP-N-acetylmuramoyl-L-alanyl-D-gamma-glutamyl-meso-2,6-diaminopimelate -> ADP + H+ + phosphate + UDP-N-acetylmuramoyl-L-alanyl-D-glutamyl-meso-2,6-diaminopimeloyl-D-alanyl-D-alanine  (cytoplasm)

68. Undecaprenyl diphosphate synthase, EC 2.5.1.31
   Farnesyl diphosphate + 8 Isopentenyl diphosphate -> 8 Diphosphate + Undecaprenyl diphosphate  (cytoplasm)
   Genes: HMPREF0526_RS05920